One subsystem of Pseudomonas_A_stutzeri_MAG_01_testmultiplegenomes (TheMEMOLab/SalmonMicrobialGenomeAtlas_SMGA), a genome-scale metabolic model of an organism or community that the file does not name: 10 reactions and 9 genes.

1. Erythrose 4-phosphate dehydrogenase, EC 1.2.1.72
   D-Erythrose 4-phosphate + Water + Nicotinamide adenine dinucleotide ⇌ 4-Phospho-D-erythronate + 2 proton + Nicotinamide adenine dinucleotide - reduced  (cytosol)
   Genes: Pseudomonas_A_stutzeri_MAG_01__testmultiplegenomes.RAST.CDS.557

2. Erythronate 4-phosphate (4per) dehydrogenase, EC 1.1.1.290
   4-Phospho-D-erythronate + Nicotinamide adenine dinucleotide ⇌ proton + Nicotinamide adenine dinucleotide - reduced + 2-Oxo-3-hydroxy-4-phosphobutanoate  (cytosol)
   Genes: Pseudomonas_A_stutzeri_MAG_01__testmultiplegenomes.RAST.CDS.1116

3. O-Phospho-4-hydroxy-L-threonine:2-oxoglutarate aminotransferase, EC 2.6.1.52
   L-glutamate + 2-Oxo-3-hydroxy-4-phosphobutanoate ⇌ 2-Oxoglutarate + O-Phospho-4-hydroxy-L-threonine  (cytosol)
   Genes: Pseudomonas_A_stutzeri_MAG_01__testmultiplegenomes.RAST.CDS.640 or Pseudomonas_A_stutzeri_MAG_01__testmultiplegenomes.RAST.CDS.3306 or Pseudomonas_A_stutzeri_MAG_01__testmultiplegenomes.RAST.CDS.3307

4. 4-Hydroxy-L-threonine synthase, EC 4.2.3, 4.2.3.1
   Water + O-Phospho-4-hydroxy-L-threonine → 4-Hydroxy-L-threonine + hydrogenphosphate  (cytosol)
   Genes: Pseudomonas_A_stutzeri_MAG_01__testmultiplegenomes.RAST.CDS.3550

5. NAD-dependent threonine 4-phosphate dehydrogenase
   Nicotinamide adenine dinucleotide + O-Phospho-4-hydroxy-L-threonine ⇌ 2-Amino-3-oxo-4-phosphonooxybutyrate + proton + Nicotinamide adenine dinucleotide - reduced  (cytosol)
   Genes: Pseudomonas_A_stutzeri_MAG_01__testmultiplegenomes.RAST.CDS.4226

6. 4-(phosphonooxy)threonine:NAD oxidoreductase
   Nicotinamide adenine dinucleotide + O-Phospho-4-hydroxy-L-threonine ⇌ 3-Amino-2-oxopropyl phosphate + Carbon dioxide + Nicotinamide adenine dinucleotide - reduced  (cytosol)
   Genes: Pseudomonas_A_stutzeri_MAG_01__testmultiplegenomes.RAST.CDS.4226

7. pyridoxine 5-phosphate synthase
   3-Amino-2-oxopropyl phosphate + 1-deoxy-D-xylulose 5-phosphate → 2 Water + proton + Pyridoxine 5-phosphate + hydrogenphosphate  (cytosol)
   Genes: Pseudomonas_A_stutzeri_MAG_01__testmultiplegenomes.RAST.CDS.3514

8. Pyridoxine 5-Phosphate Oxidase
   O2 + Pyridoxine 5-phosphate → Hydrogen peroxide + Pyridoxal 5-phosphate  (cytosol)
   Genes: Pseudomonas_A_stutzeri_MAG_01__testmultiplegenomes.RAST.CDS.4640

9. pyridoxine 5-phosphate oxidase (anaerboic
   Nicotinamide adenine dinucleotide + Pyridoxine 5-phosphate → proton + Nicotinamide adenine dinucleotide - reduced + Pyridoxal 5-phosphate  (cytosol)

10. Pyridoxamine 5-Phosphate Oxidase
   Water + O2 + Pyridoxamine 5-phosphate → Hydrogen peroxide + Ammonium + Pyridoxal 5-phosphate  (cytosol)
   Genes: Pseudomonas_A_stutzeri_MAG_01__testmultiplegenomes.RAST.CDS.4640

Subsystem: Vitamin B6 metabolism